Metabolite Repair in an organism or community that the file does not name
Subsystem of SRR9275516.asm1 (Gibbons-Lab/2021_microbiome_course_data), a genome-scale metabolic model of an organism or community that the file does not name. It holds 8 reactions and 2 genes.
The model file names no subsystems; reactions are grouped by the subsystem or pathway that their identifiers have in BiGG, VMH, KEGG or MetaCyc, so a group may be only a fragment of its pathway.

1. NADH hydratase (NADHHR)
   H2O + NADH → (R)-NADHX  (cytosol)
   Genes: k141_17_149 (can also be spontaneous)

2. NADHX epimerase (NADHXE)
   Adenosine 5'-(3-{5-[(2S)-5-carbamoyl-2-hydroxy-3,4-dihydropyridin-1-yl]-5-deoxy-?-D-ribofuranosyl} dihydrogen diphosphate) ⇌ (R)-NADHX  (cytosol)
   Genes: k141_22_793

3. NADH hydratase (NADHHS)
   H2O + NADH → Adenosine 5'-(3-{5-[(2S)-5-carbamoyl-2-hydroxy-3,4-dihydropyridin-1-yl]-5-deoxy-?-D-ribofuranosyl} dihydrogen diphosphate)  (cytosol)
   Genes: k141_17_149 (can also be spontaneous)

4. NADHX dehydratase (NADHXD)
   ADP + Adenosine 5'-(3-{5-[(2S)-5-carbamoyl-2-hydroxy-3,4-dihydropyridin-1-yl]-5-deoxy-?-D-ribofuranosyl} dihydrogen diphosphate) → AMP + H+ + NADH + Phosphate  (cytosol)
   Genes: k141_22_793

5. NADPH hydratase (NADPHHR)
   H2O + NADPH → (R)-NADPHX  (cytosol)
   Genes: k141_17_149 (can also be spontaneous)

6. NADPHX epimerase (NADPHXE)
   (R)-NADPHX ⇌ (S)-NADPHX  (cytosol)
   Genes: k141_22_793

7. NADPHX dehydratase (NADPHXD)
   ADP + (S)-NADPHX → AMP + H+ + NADPH + Phosphate  (cytosol)
   Genes: k141_22_793

8. NADPH hydratase (NADPHHS)
   H2O + NADPH → (S)-NADPHX  (cytosol)
   Genes: k141_17_149 (can also be spontaneous)

Genes: k141_17_149, k141_22_793